CoA synthesis in Homo sapiens
Subsystem of blankName (saracardoso/Metabolic_Models), a genome-scale metabolic model of Homo sapiens. It holds 3 reactions and 1 gene.

- H2O + dephospho-CoA → AMP + 2 H+ + phosphopantetheine in the extracellular. Pyrophasphatase (Dephospho Coenzyme A, Extracellular), no gene assigned. Closed in the default model.
- H2O + phosphopantetheine → Pi + pantetheine in the extracellular. Phosphatase, Extracellular, no gene assigned. Closed in the default model.
- ATP + cysteine + D-4-phosphopantothenate → (R)-4-phosphopantothenoyl-cysteine + AMP + H+ + PPi in the cytosol. Phosphopantothenate-Cysteine Ligase (EC 3.1.3.4), encoded by PPCS.